Carbon metabolism - Leptolyngbya sp. PCC 7376
KEGG pathway lep01200
Organism: Leptolyngbya sp. PCC 7376 (Prokaryotes > Bacteria > Cyanobacteriota > Picosynechococcus)
Derived from the reference map by orthology, which does not show that the pathway is active here.
Class: Pathway map

[Reductive pentose phosphate cycle (Calvin cycle) (module M00165, complete in this genome)]
(1) CO2 + D-Ribulose 1,5-bisphosphate => 3-Phospho-D-glycerate. D-Ribulose 1,5-bisphosphate + CO2 + H2O <=> 2 3-Phospho-D-glycerate (R00024, EC 4.1.1.39). Catalysed by ribulose-bisphosphate carboxylase large chain: Lepto7376_0178; ribulose-bisphosphate carboxylase small chain: Lepto7376_0180.
(2) 3-Phospho-D-glycerate <=> 3-Phospho-D-glyceroyl phosphate. ATP + 3-Phospho-D-glycerate <=> ADP + 3-Phospho-D-glyceroyl phosphate (R01512, EC 2.7.2.3). Catalysed by phosphoglycerate kinase: Lepto7376_2170.
(3) 3-Phospho-D-glyceroyl phosphate <=> D-Glyceraldehyde 3-phosphate. D-Glyceraldehyde 3-phosphate + Orthophosphate + NAD+ <=> 3-Phospho-D-glyceroyl phosphate + NADH + H+ (R01061, EC 1.2.1.12, 1.2.1.59). Catalysed by glyceraldehyde 3-phosphate dehydrogenase (phosphorylating): Lepto7376_1649; glyceraldehyde-3-phosphate dehydrogenase (NAD(P)+) (phosphorylating): Lepto7376_0133. Alternatively: D-Glyceraldehyde 3-phosphate + Orthophosphate + NADP+ <=> 3-Phospho-D-glyceroyl phosphate + NADPH + H+ (R01063, EC 1.2.1.59). Catalysed by glyceraldehyde-3-phosphate dehydrogenase (NAD(P)+) (phosphorylating): Lepto7376_0133.
(4) D-Glyceraldehyde 3-phosphate <=> Glycerone phosphate (R01015, EC 5.3.1.1). Catalysed by triosephosphate isomerase (TIM): Lepto7376_3370.
(5) D-Glyceraldehyde 3-phosphate + Glycerone phosphate <=> D-Fructose 1,6-bisphosphate. D-Fructose 1,6-bisphosphate <=> Glycerone phosphate + D-Glyceraldehyde 3-phosphate (R01068, EC 4.1.2.13). Catalysed by fructose-bisphosphate aldolase, class I: Lepto7376_2336; fructose-bisphosphate aldolase, class II: Lepto7376_4284.
(6) D-Fructose 1,6-bisphosphate => D-Fructose 6-phosphate. D-Fructose 1,6-bisphosphate + H2O <=> D-Fructose 6-phosphate + Orthophosphate (R00762, EC 3.1.3.11). Catalysed by fructose-1,6-bisphosphatase I: Lepto7376_4277; fructose-1,6-bisphosphatase II / sedoheptulose-1,7-bisphosphatase: Lepto7376_0765.
(7) D-Fructose 6-phosphate + D-Glyceraldehyde 3-phosphate <=> D-Erythrose 4-phosphate + D-Xylulose 5-phosphate (R01067, EC 2.2.1.1). Catalysed by transketolase: Lepto7376_4439.
(8) D-Erythrose 4-phosphate + Glycerone phosphate => Sedoheptulose 1,7-bisphosphate. Sedoheptulose 1,7-bisphosphate <=> Glycerone phosphate + D-Erythrose 4-phosphate (R01829, EC 4.1.2.13). Catalysed by fructose-bisphosphate aldolase, class I: Lepto7376_2336; fructose-bisphosphate aldolase, class II: Lepto7376_4284.
(9) From the product of step 7: D-Erythrose 4-phosphate + D-Fructose 6-phosphate <=> Sedoheptulose 7-phosphate + D-Glyceraldehyde 3-phosphate. Sedoheptulose 7-phosphate + D-Glyceraldehyde 3-phosphate <=> D-Erythrose 4-phosphate + D-Fructose 6-phosphate (R08575, EC 2.2.1.2). Catalysed by transaldolase: Lepto7376_1618, Lepto7376_2685.
(10) From the product of step 8: Sedoheptulose 1,7-bisphosphate => Sedoheptulose 7-phosphate. Sedoheptulose 1,7-bisphosphate + H2O <=> Sedoheptulose 7-phosphate + Orthophosphate (R01845, EC 3.1.3.11, 3.1.3.37). Catalysed by fructose-1,6-bisphosphatase II / sedoheptulose-1,7-bisphosphatase: Lepto7376_0765.
(11) Sedoheptulose 7-phosphate + D-Glyceraldehyde 3-phosphate <=> D-Ribose 5-phosphate + D-Xylulose 5-phosphate (R01641, EC 2.2.1.1). Catalysed by transketolase: Lepto7376_4439.
(12) D-Ribose 5-phosphate <=> D-Ribulose 5-phosphate (R01056, EC 5.3.1.6). Catalysed by ribose 5-phosphate isomerase A: Lepto7376_4408.
(13) From the product of step 11: D-Xylulose 5-phosphate <=> D-Ribulose 5-phosphate. D-Ribulose 5-phosphate <=> D-Xylulose 5-phosphate (R01529, EC 5.1.3.1). Catalysed by ribulose-phosphate 3-epimerase: Lepto7376_2777.
(14) D-Ribulose 5-phosphate => D-Ribulose 1,5-bisphosphate. ATP + D-Ribulose 5-phosphate <=> ADP + D-Ribulose 1,5-bisphosphate (R01523, EC 2.7.1.19). Catalysed by phosphoribulokinase: Lepto7376_2606, Lepto7376_3517.

[Pentose phosphate pathway (Pentose phosphate cycle) (module M00004, complete in this genome)]
(1) beta-D-Glucose 6-phosphate => D-Glucono-1,5-lactone 6-phosphate. beta-D-Glucose 6-phosphate + NADP+ <=> D-Glucono-1,5-lactone 6-phosphate + NADPH + H+ (R02736, EC 1.1.1.363, 1.1.1.49). Catalysed by glucose-6-phosphate 1-dehydrogenase: Lepto7376_1619. Alternatively: beta-D-Glucose 6-phosphate + NAD+ <=> D-Glucono-1,5-lactone 6-phosphate + NADH + H+ (R10907, EC 1.1.1.363). Catalysed by glucose-6-phosphate 1-dehydrogenase: Lepto7376_1619.
(2) D-Glucono-1,5-lactone 6-phosphate => 6-Phospho-D-gluconate. D-Glucono-1,5-lactone 6-phosphate + H2O <=> 6-Phospho-D-gluconate (R02035, EC 3.1.1.31). Catalysed by 6-phosphogluconolactonase: Lepto7376_0996.
(3) 6-Phospho-D-gluconate => D-Ribulose 5-phosphate. 6-Phospho-D-gluconate + NADP+ <=> D-Ribulose 5-phosphate + CO2 + NADPH + H+ (R01528, EC 1.1.1.44). Catalysed by 6-phosphogluconate dehydrogenase: Lepto7376_0417. Alternatively: 6-Phospho-D-gluconate + NAD+ <=> D-Ribulose 5-phosphate + CO2 + NADH + H+ (R10221, EC 1.1.1.343). Catalysed by 6-phosphogluconate dehydrogenase: Lepto7376_0417.
(4) D-Ribulose 5-phosphate <=> D-Xylulose 5-phosphate. Reaction R01529 (Lepto7376_2777), as in step 13 of module M00165.
(5) From the product of step 3: D-Ribulose 5-phosphate <=> D-Ribose 5-phosphate. Reaction R01056 (Lepto7376_4408), as in step 12 of module M00165.
(6) D-Ribose 5-phosphate + D-Xylulose 5-phosphate <=> Sedoheptulose 7-phosphate + D-Glyceraldehyde 3-phosphate. Reaction R01641 (Lepto7376_4439), as in step 11 of module M00165.
(7) Sedoheptulose 7-phosphate + D-Glyceraldehyde 3-phosphate <=> D-Erythrose 4-phosphate + D-Fructose 6-phosphate. Reaction R08575 (Lepto7376_1618, Lepto7376_2685), as in step 9 of module M00165.
(8) D-Erythrose 4-phosphate + D-Xylulose 5-phosphate <=> D-Fructose 6-phosphate + D-Glyceraldehyde 3-phosphate. Reaction R01067 (Lepto7376_4439), as in step 7 of module M00165.
(9) D-Fructose 6-phosphate <=> alpha-D-Glucose 6-phosphate. alpha-D-Glucose 6-phosphate <=> D-Fructose 6-phosphate (R13199, EC 5.3.1.9). Catalysed by glucose-6-phosphate isomerase: Lepto7376_4043.
(10) alpha-D-Glucose 6-phosphate <=> beta-D-Glucose 6-phosphate (R02739, EC 5.3.1.9). Catalysed by glucose-6-phosphate isomerase: Lepto7376_4043.

[Glycolysis (Embden-Meyerhof pathway), glucose => pyruvate (module M00001, complete in this genome)]
(1) alpha-D-Glucose => alpha-D-Glucose 6-phosphate. ATP + alpha-D-Glucose <=> ADP + alpha-D-Glucose 6-phosphate (R01786, EC 2.7.1.2). Catalysed by glucokinase: Lepto7376_3034.
(2) alpha-D-Glucose 6-phosphate <=> D-Fructose 6-phosphate. Reaction R13199 (Lepto7376_4043), as in step 9 of module M00004.
(3) D-Fructose 6-phosphate => D-Fructose 1,6-bisphosphate. ATP + D-Fructose 6-phosphate <=> ADP + D-Fructose 1,6-bisphosphate (R00756, EC 2.7.1.11). Catalysed by ATP-dependent phosphofructokinase / diphosphate-dependent phosphofructokinase: Lepto7376_2410.
(4) D-Fructose 1,6-bisphosphate <=> Glycerone phosphate + D-Glyceraldehyde 3-phosphate. Reaction R01068 (Lepto7376_2336, Lepto7376_4284), as in step 5 of module M00165.
(5) Glycerone phosphate <=> D-Glyceraldehyde 3-phosphate. Reaction R01015 (Lepto7376_3370), as in step 4 of module M00165.
(6) D-Glyceraldehyde 3-phosphate <=> 3-Phospho-D-glyceroyl phosphate. Reaction R01061 (Lepto7376_1649, Lepto7376_0133), as in step 3 of module M00165. Alternatively: Reaction R01063 (Lepto7376_0133), as in step 3 of module M00165.
(7) 3-Phospho-D-glyceroyl phosphate <=> 3-Phospho-D-glycerate. Reaction R01512 (Lepto7376_2170), as in step 2 of module M00165.
(8) 3-Phospho-D-glycerate <=> 2-Phospho-D-glycerate. 2-Phospho-D-glycerate <=> 3-Phospho-D-glycerate (R01518, EC 5.4.2.12). Catalysed by 2,3-bisphosphoglycerate-independent phosphoglycerate mutase: Lepto7376_1737.
(9) 2-Phospho-D-glycerate <=> Phosphoenolpyruvate. 2-Phospho-D-glycerate <=> Phosphoenolpyruvate + H2O (R00658, EC 4.2.1.11). Catalysed by enolase 1/2/3: Lepto7376_1103.
(10) Phosphoenolpyruvate => Pyruvate. ATP + Pyruvate <=> ADP + Phosphoenolpyruvate (R00200, EC 2.7.1.40). Catalysed by pyruvate kinase: Lepto7376_1233.

[Glycine cleavage system (module M00621, complete in this genome)]
(1) Glycine + Lipoylprotein <=> [Protein]-S8-aminomethyldihydrolipoyllysine + CO2 (R03425, EC 1.4.4.2). Catalysed by glycine cleavage system P protein (glycine dehydrogenase): Lepto7376_3888.
(2) [Protein]-S8-aminomethyldihydrolipoyllysine + Tetrahydrofolate <=> Dihydrolipoylprotein + 5,10-Methylenetetrahydrofolate + Ammonia (R04125, EC 2.1.2.10). Catalysed by glycine cleavage system T protein (aminomethyltransferase): Lepto7376_3520.
(3) Dihydrolipoylprotein => Lipoylprotein. Dihydrolipoylprotein + NAD+ <=> Lipoylprotein + NADH + H+ (R03815, EC 1.8.1.4). Catalysed by dihydrolipoyl dehydrogenase: Lepto7376_3154.
(4) From the substrate of step 2: Glycine + Tetrahydrofolate => Ammonia + 5,10-Methylenetetrahydrofolate. Glycine + Tetrahydrofolate + NAD+ <=> 5,10-Methylenetetrahydrofolate + Ammonia + CO2 + NADH + H+ (R01221, EC 1.4.1.27). Catalysed by glycine cleavage system P protein (glycine dehydrogenase): Lepto7376_3888; dihydrolipoyl dehydrogenase: Lepto7376_3154; glycine cleavage system T protein (aminomethyltransferase): Lepto7376_3520; glycine cleavage system H protein: Lepto7376_3320.

[Citrate cycle, first carbon oxidation, oxaloacetate => 2-oxoglutarate (module M00010, complete in this genome)]
(1) Oxaloacetate + Acetyl-CoA <=> Citrate. Citrate + CoA <=> Acetyl-CoA + H2O + Oxaloacetate (R00351, EC 2.3.3.1). Catalysed by citrate synthase: Lepto7376_0090.
(2) Citrate => Isocitrate. Citrate <=> cis-Aconitate + H2O (R01325, EC 4.2.1.3). Catalysed by aconitate hydratase 2 / 2-methylisocitrate dehydratase: Lepto7376_1391. Then: Isocitrate <=> cis-Aconitate + H2O (R01900, EC 4.2.1.3). Catalysed by aconitate hydratase 2 / 2-methylisocitrate dehydratase: Lepto7376_1391. Alternatively: Citrate <=> Isocitrate (R01324, EC 4.2.1.3). Catalysed by aconitate hydratase 2 / 2-methylisocitrate dehydratase: Lepto7376_1391.
(3) Isocitrate => 2-Oxoglutarate. Isocitrate + NADP+ <=> Oxalosuccinate + NADPH + H+ (R01899, EC 1.1.1.42). Catalysed by isocitrate dehydrogenase: Lepto7376_0684. Then: Oxalosuccinate <=> 2-Oxoglutarate + CO2 (R00268, EC 1.1.1.42). Catalysed by isocitrate dehydrogenase: Lepto7376_0684. Alternatively: Isocitrate + NADP+ <=> 2-Oxoglutarate + CO2 + NADPH + H+ (R00267, EC 1.1.1.42). Catalysed by isocitrate dehydrogenase: Lepto7376_0684.

[Cysteine biosynthesis, serine => cysteine (module M00021, complete in this genome)]
(1) L-Serine => O-Acetyl-L-serine. L-Serine + Acetyl-CoA <=> O-Acetyl-L-serine + CoA (R00586, EC 2.3.1.30). Catalysed by serine O-acetyltransferase: Lepto7376_3284.
(2) O-Acetyl-L-serine + Hydrogen sulfide => L-Cysteine. O-Acetyl-L-serine + Hydrogen sulfide <=> L-Cysteine + Acetate (R00897, EC 2.5.1.47). Catalysed by cysteine synthase: Lepto7376_0280, Lepto7376_2795.

[CAM (Crassulacean acid metabolism), dark (module M00168, complete in this genome)]
(1) Phosphoenolpyruvate + CO2 => Oxaloacetate. Orthophosphate + Oxaloacetate <=> H2O + Phosphoenolpyruvate + CO2 (R00345, EC 4.1.1.31). Catalysed by phosphoenolpyruvate carboxylase: Lepto7376_3252.
(2) Oxaloacetate <=> (S)-Malate. (S)-Malate + NAD+ <=> Oxaloacetate + NADH + H+ (R00342, EC 1.1.1.37). Catalysed by malate dehydrogenase: Lepto7376_2148.

[Photorespiration (module M00532, partly present)]
(1) D-Ribulose 1,5-bisphosphate => 2-Phosphoglycolate + 3-Phospho-D-glycerate. D-Ribulose 1,5-bisphosphate + Oxygen <=> 3-Phospho-D-glycerate + 2-Phosphoglycolate (R03140, EC 4.1.1.39). Catalysed by ribulose-bisphosphate carboxylase large chain: Lepto7376_0178; ribulose-bisphosphate carboxylase small chain: Lepto7376_0180.
(2) 2-Phosphoglycolate => Glycolate. Reaction R01334. No gene is listed for this step.
(3) Glycolate + Oxygen => Glyoxylate + Hydrogen peroxide. Reaction R00475. No gene is listed for this step.
(4) Hydrogen peroxide => Oxygen. Reaction R00009. No gene is listed for this step.
(5) From the product of step 3: Glyoxylate + L-Glutamate => 2-Oxoglutarate + Glycine. Glycine + 2-Oxoglutarate <=> Glyoxylate + L-Glutamate (R00372, EC 2.6.1.44). Catalysed by alanine-glyoxylate transaminase / serine-glyoxylate transaminase / serine-pyruvate transaminase: Lepto7376_1947.
Alternative to step 5: Glyoxylate => Glycine. L-Alanine + Glyoxylate <=> Pyruvate + Glycine (R00369, EC 2.6.1.44). Catalysed by alanine-glyoxylate transaminase / serine-glyoxylate transaminase / serine-pyruvate transaminase: Lepto7376_1947.
(6) Glycine => L-Serine. 5,10-Methylenetetrahydrofolate + Glycine + H2O <=> Tetrahydrofolate + L-Serine (R00945, EC 2.1.2.1). Catalysed by glycine hydroxymethyltransferase: Lepto7376_3353.
(7) L-Serine + Glyoxylate <=> Hydroxypyruvate + Glycine (R00588, EC 2.6.1.45). Catalysed by alanine-glyoxylate transaminase / serine-glyoxylate transaminase / serine-pyruvate transaminase: Lepto7376_1947.
(8) Hydroxypyruvate => D-Glycerate. Reaction R01388 or R01392. No gene is listed for this step.
(9) D-Glycerate => 3-Phospho-D-glycerate. ATP + D-Glycerate <=> ADP + 3-Phospho-D-glycerate (R01514, EC 2.7.1.31). Catalysed by D-glycerate 3-kinase: Lepto7376_0953.
(10) From the product of step 7: Glycine => Ammonia. Reaction R01221 (Lepto7376_3888, Lepto7376_3154, Lepto7376_3520, Lepto7376_3320), as in step 4 of module M00621.

[Citrate cycle (TCA cycle, Krebs cycle) (module M00009, partly present)]
(1) Acetyl-CoA + Oxaloacetate <=> Citrate. Reaction R00351 (Lepto7376_0090), as in step 1 of module M00010.
(2) Citrate => Isocitrate. Reaction R01325 (Lepto7376_1391), as in step 2 of module M00010. Then: Reaction R01900 (Lepto7376_1391), as in step 2 of module M00010. Alternatively: Reaction R01324 (Lepto7376_1391), as in step 2 of module M00010.
(3) Isocitrate => 2-Oxoglutarate. Reaction R01899 (Lepto7376_0684), as in step 3 of module M00010. Then: Reaction R00268 (Lepto7376_0684), as in step 3 of module M00010. Alternatively: Reaction R00267 (Lepto7376_0684), as in step 3 of module M00010.
(4) 2-Oxoglutarate + Enzyme N6-(lipoyl)lysine => [Dihydrolipoyllysine-residue succinyltransferase] S-succinyldihydrolipoyllysine. Reaction R00621 then R03316 or R01700. No gene is listed for this step.
(5) [Dihydrolipoyllysine-residue succinyltransferase] S-succinyldihydrolipoyllysine => Succinyl-CoA + Enzyme N6-(dihydrolipoyl)lysine. Reaction R02570. No gene is listed for this step.
(6) Enzyme N6-(dihydrolipoyl)lysine => Enzyme N6-(lipoyl)lysine. Enzyme N6-(dihydrolipoyl)lysine + NAD+ <=> Enzyme N6-(lipoyl)lysine + NADH + H+ (R07618, EC 1.8.1.4). Catalysed by dihydrolipoyl dehydrogenase: Lepto7376_3154.
(7) Succinyl-CoA <=> Succinate. ATP + Succinate + CoA <=> ADP + Orthophosphate + Succinyl-CoA (R00405, EC 6.2.1.5). Catalysed by succinyl-CoA synthetase alpha subunit: Lepto7376_1269; succinyl-CoA synthetase beta subunit: Lepto7376_1270.
(8) Succinate <=> Fumarate. Quinone + Succinate <=> Hydroquinone + Fumarate (R02164, EC 1.3.5.1). Catalysed by succinate dehydrogenase flavoprotein subunit: Lepto7376_2275; succinate dehydrogenase iron-sulfur subunit: Lepto7376_4269; succinate dehydrogenase cytochrome b subunit: Lepto7376_2604.
(9) Fumarate <=> (S)-Malate. Reaction R01082. No gene is listed for this step.
(10) (S)-Malate <=> Oxaloacetate. Reaction R00342 (Lepto7376_2148), as in step 2 of module M00168.

[Further reactions]
Acetyl-CoA => Malonyl-CoA. ATP + Acetyl-CoA + HCO3- <=> ADP + Orthophosphate + Malonyl-CoA (R00742, EC 6.4.1.2). Catalysed by acetyl-CoA carboxylase, biotin carboxylase subunit: Lepto7376_2736; acetyl-CoA carboxylase carboxyl transferase subunit alpha: Lepto7376_3961; acetyl-CoA carboxylase carboxyl transferase subunit beta: Lepto7376_1015; acetyl-CoA carboxylase biotin carboxyl carrier protein: Lepto7376_0334.
(S)-3-Hydroxybutanoyl-CoA <=> Acetoacetyl-CoA. (S)-3-Hydroxybutanoyl-CoA + NAD+ <=> Acetoacetyl-CoA + NADH + H+ (R01975, EC 1.1.1.35). Catalysed by 3-hydroxyacyl-CoA dehydrogenase: Lepto7376_3473.
Pyruvate => Phosphoenolpyruvate. ATP + Pyruvate + H2O <=> AMP + Phosphoenolpyruvate + Orthophosphate (R00199, EC 2.7.9.2). Catalysed by pyruvate, water dikinase: Lepto7376_0918, Lepto7376_2278.
(S)-Malate <=> Pyruvate. (S)-Malate + NAD+ <=> Pyruvate + CO2 + NADH + H+ (R00214, EC 1.1.1.38). Catalysed by malate dehydrogenase (oxaloacetate-decarboxylating): Lepto7376_0483.
Acetate => Acetyl-CoA. ATP + Acetate + CoA <=> AMP + Diphosphate + Acetyl-CoA (R00235, EC 6.2.1.1). Catalysed by acetyl-CoA synthetase: Lepto7376_1341.
10-Formyltetrahydrofolate => 5,10-Methenyltetrahydrofolate. 5,10-Methenyltetrahydrofolate + H2O <=> 10-Formyltetrahydrofolate + H+ (R01655, EC 3.5.4.9). Catalysed by methylenetetrahydrofolate dehydrogenase (NADP+) / methenyltetrahydrofolate cyclohydrolase: Lepto7376_1268.
5,10-Methenyltetrahydrofolate => 5,10-Methylenetetrahydrofolate. 5,10-Methylenetetrahydrofolate + NADP+ <=> 5,10-Methenyltetrahydrofolate + NADPH (R01220, EC 1.5.1.5). Catalysed by methylenetetrahydrofolate dehydrogenase (NADP+) / methenyltetrahydrofolate cyclohydrolase: Lepto7376_1268.
5,10-Methylenetetrahydrofolate => 5-Methyltetrahydrofolate. 5-Methyltetrahydrofolate + NAD+ <=> 5,10-Methylenetetrahydrofolate + NADH + H+ (R07168, EC 1.5.1.54). Catalysed by methylenetetrahydrofolate reductase (NADH): Lepto7376_1678.
2-Dehydro-3-deoxy-6-phospho-D-gluconate <=> D-Glyceraldehyde 3-phosphate + Pyruvate (R05605, EC 4.1.2.14). Catalysed by 2-dehydro-3-deoxyphosphogluconate aldolase / (4S)-4-hydroxy-2-oxoglutarate aldolase: Lepto7376_1440.
3-Phospho-D-glycerate => 3-Phosphonooxypyruvate. 3-Phospho-D-glycerate + NAD+ <=> 3-Phosphonooxypyruvate + NADH + H+ (R01513, EC 1.1.1.95). Catalysed by D-3-phosphoglycerate dehydrogenase / 2-oxoglutarate reductase: Lepto7376_3646.
D-Ribose 5-phosphate <=> 5-Phospho-alpha-D-ribose 1-diphosphate. ATP + D-Ribose 5-phosphate <=> AMP + 5-Phospho-alpha-D-ribose 1-diphosphate (R01049, EC 2.7.6.1). Catalysed by ribose-phosphate pyrophosphokinase: Lepto7376_0026.
(Z)-But-2-ene-1,2,3-tricarboxylate <=> (2S,3R)-3-Hydroxybutane-1,2,3-tricarboxylate. (2S,3R)-3-Hydroxybutane-1,2,3-tricarboxylate <=> (Z)-But-2-ene-1,2,3-tricarboxylate + H2O (R04425, EC 4.2.1.99). Catalysed by aconitate hydratase 2 / 2-methylisocitrate dehydratase: Lepto7376_1391.
Pyruvate => Acetyl-CoA. Pyruvate + CoA + NAD+ <=> Acetyl-CoA + CO2 + NADH + H+ (R00209, EC 1.2.1.104). Catalysed by pyruvate dehydrogenase E1 component subunit alpha: Lepto7376_3323; pyruvate dehydrogenase E1 component subunit beta: Lepto7376_1509; dihydrolipoyl dehydrogenase: Lepto7376_3154; pyruvate dehydrogenase E2 component (dihydrolipoyllysine-residue acetyltransferase): Lepto7376_2191.
2-Oxoglutarate => Succinyl-CoA. 2-Oxoglutarate + CoA + NAD+ <=> Succinyl-CoA + CO2 + NADH + H+ (R08549, EC 1.2.1.105). Catalysed by dihydrolipoyl dehydrogenase: Lepto7376_3154.
alpha-D-Glucose 6-phosphate <=> beta-D-Fructose 6-phosphate (R02740, EC 5.3.1.9). Catalysed by glucose-6-phosphate isomerase: Lepto7376_4043.
L-Serine => Ammonia + Pyruvate. L-Serine <=> Pyruvate + Ammonia (R00220, EC 4.3.1.19). Catalysed by threonine dehydratase: Lepto7376_0444, Lepto7376_4354.
Formaldehyde => Formate. S-Formylglutathione + H2O <=> Formate + Glutathione (R00527, EC 3.1.2.12). Catalysed by S-formylglutathione hydrolase: Lepto7376_1903.
Formaldehyde => Formate. S-(Hydroxymethyl)glutathione + NAD+ <=> S-Formylglutathione + NADH + H+ (R06983, EC 1.1.1.284). Catalysed by S-(hydroxymethyl)glutathione dehydrogenase / alcohol dehydrogenase: Lepto7376_1904.

[Modules complete in this genome]
Cysteine biosynthesis, serine => cysteine (M00021)
Citrate cycle, first carbon oxidation, oxaloacetate => 2-oxoglutarate (M00010)
Glycolysis, core module involving three-carbon compounds (M00002)
Pentose phosphate pathway (Pentose phosphate cycle) (M00004)
PRPP biosynthesis, ribose-5P => PRPP (M00005)
Pentose phosphate pathway, oxidative phase, glucose-6P => ribulose-5P (M00006)
Glycolysis (Embden-Meyerhof pathway), glucose => pyruvate (M00001)
Pentose phosphate pathway, non-oxidative phase, fructose-6P => ribose-5P (M00007)
Glycine cleavage system (M00621)
CAM (Crassulacean acid metabolism), dark (M00168)
Pyruvate oxidation, pyruvate => acetyl-CoA (M00307)
Reductive pentose phosphate cycle (Calvin cycle) (M00165)
